Pathway: Nitrogen cycle - Allocoprococcus comes
KEGG pathway ccom01310
Organism: Allocoprococcus comes (Prokaryotes > Bacteria > Clostridia > Allocoprococcus)
Derived from the reference map by orthology, which does not show that the pathway is active here.
Class: Pathway map

Reactions
* Nitrogen => Ammonia. 16 ATP + Nitrogen + 8 Reduced ferredoxin + 8 H+ + 16 H2O <=> 16 Orthophosphate + 16 ADP + 8 Oxidized ferredoxin + 2 Ammonia + Hydrogen (R05185, EC 1.18.6.1). Catalysed by nitrogenase iron protein NifH: I6K69_00335, I6K69_00380.
